Bl_obeum_A2162 (cumbof/muODE): THIAZOLE-SYN-GS1
Organism: an organism or community that the file does not name
3 reactions and 4 genes.

- Pyruvate + H+ + Glyceraldehyde3-phosphate → CO2 + 1-deoxy-D-xylulose5-phosphate in the cytosol. 1-Deoxy-D-xylulose-5-phosphate pyruvate-lyase (carboxylating) (EC 2.2.1.7), encoded by NZ_DS483518_1_195. KEGG R05636; MetaNetX MNXR97831.
- L-Cysteine + a [ThiI sulfur-carrier protein]-L-cysteine → L-Alanine + a ThiI persulfide in the cytosol. RXN-9787 (EC 2.8.1.7), encoded by NZ_DS483517_1_138 or NZ_DS483517_1_437 or NZ_DS483518_1_603.
- a ThiI persulfide + Adenylated-ThiS-Proteins + 2 Reducedferredoxin → AMP + a [ThiI sulfur-carrier protein]-L-cysteine + C-terminal Gly-NH-CH(2)-C(O)SH residue + 2 Oxidizedferredoxin in the cytosol. RXN-9788 (EC 2.8.1.7), encoded by NZ_DS483517_1_138 or NZ_DS483517_1_437 or NZ_DS483518_1_603.

Genes: NZ_DS483518_1_195, NZ_DS483517_1_138, NZ_DS483517_1_437, NZ_DS483518_1_603